Sulfur cycle - Actinobacillus delphinicola
KEGG pathway adp01320
Organism: Actinobacillus delphinicola (Prokaryotes > Bacteria > other Gammaproteobacteria > Actinobacillus)
Derived from the reference map by orthology, which does not show that the pathway is active here.
Class: Pathway map

Sulfur is one of the six most common chemical elements CHNOPS that constitute living organisms. This map shows a biogeochemical cycle of sulfur compounds and how different microorganisms are responsible for chemical transformations under different environments including atmospheric, hydrospheric and lithospheric environments. Details of chemical reactions and responsible enzymes are shown in map00920 for Sulfur metabolism. Here chemical transformations are represented by KEGG modules, including sulfur reduction from elemental sulfur to hydrogen sulfide by sulfur-reducing bacteria and archaea, sulfide oxidation from hydrogen sulfide to elemental sulfur by sulfur-oxidizing phototrophs, sulfur oxidataion from thiosulfate to sulfate by sulfur-oxidizing chemotrophs, dissimilatory sulfate reduction by sulfate-reducing bacteria and archaea, and assimilatory sulfate reduction by both prokaryotes and eukaryotes excluding animals.

## Reactions
* Sulfite => Hydrogen sulfide. Hydrogen sulfide + 3 NADP+ + 3 H2O <=> Sulfite + 3 NADPH + 3 H+ (R00858, EC 1.8.1.2). Catalysed by sulfite reductase (NADPH) flavoprotein alpha-component: cysJ (NCTC12871_00540).
* Hydrogen sulfide => L-Cysteine. O-Acetyl-L-serine + Hydrogen sulfide <=> L-Cysteine + Acetate (R00897, EC 2.5.1.47). Catalysed by cysteine synthase: cysK (NCTC12871_00738).

## Modules complete in this genome
* Cysteine biosynthesis, serine => cysteine (M00021)
